One subsystem of KBase model GCF_000835165.1, a genome-scale metabolic model of Corynebacterium marinum DSM 44953: 3 reactions and 3 genes.
The model file names no subsystems; reactions are grouped by the subsystem or pathway that their identifiers have in BiGG, VMH, KEGG or MetaCyc, so a group may be only a fragment of its pathway.

reaction | equation | compartment | EC | gene rule | PMID
carbonate hydro-lyase (carbon-dioxide-forming) | H+ + H2CO3 <-> H2O + CO2 | cytosol | 4.2.1.1 | B840_RS10705 | -
nitric oxide, NAD(P)H2:oxygen oxidoreductase | NADH + 2 O2 + 2 NO <-> NAD + H+ + 2 Nitrate | cytosol | 1.14.12.17 | B840_RS10745 and B840_RS11170 | -
nitric oxide, NADPH2:oxygen oxidoreductase | NADPH + 2 O2 + 2 NO <-> NADP + H+ + 2 Nitrate | cytosol | 1.14.12.17 | B840_RS10745 and B840_RS11170 | -

Genes: B840_RS10705, B840_RS10745, B840_RS11170

Subsystem: Nitrogen metabolism